# Cardiolipin Biosynthesis CL(a-13:0/i-13:0/19:0/i-21:0) (PW587895)

Organism: Bos taurus
Category: Metabolic
Propagated by homology from PW386491

## Summary
Cardiolipin (CL) is an important component of the inner mitochondrial membrane where it constitutes about 20% of the total lipid composition. It is essential for the optimal function of numerous enzymes that are involved in mitochondrial energy metabolism (Wikipedia). Cardiolipin biosynthesis occurs mainly in the mitochondria, but there also exists an alternative synthesis route for CDP-diacylglycerol that takes place in the endoplasmic reticulum. This second route may supplement this pathway. All membrane-localized enzymes are coloured dark green in the image. First, dihydroxyacetone phosphate (or glycerone phosphate) from glycolysis is used by the cytosolic enzyme glycerol-3-phosphate dehydrogenase [NAD(+)] to synthesize sn-glycerol 3-phosphate. Second, the mitochondrial outer membrane enzyme glycerol-3-phosphate acyltransferase esterifies an acyl-group to the sn-1 position of sn-glycerol 3-phosphate to form 1-acyl-sn-glycerol 3-phosphate (lysophosphatidic acid or LPA). Third, the enzyme 1-acyl-sn-glycerol-3-phosphate acyltransferase converts LPA into phosphatidic acid (PA or 1,2-diacyl-sn-glycerol 3-phosphate) by esterifying an acyl-group to the sn-2 position of the glycerol backbone. PA is then transferred to the inner mitochondrial membrane to continue cardiolipin synthesis. Fourth, magnesium-dependent phosphatidate cytidylyltransferase catalyzes the conversion of PA into CDP-diacylglycerol. Fifth, CDP-diacylglycerol--glycerol-3-phosphate 3-phosphatidyltransferase synthesizes phosphatidylglycerophosphate (PGP). Sixth, phosphatidylglycerophosphatase and protein-tyrosine phosphatase dephosphorylates PGP to form phosphatidylglycerol (PG). Last, cardiolipin synthase catalyzes the synthesis of cardiolipin by transferring a phosphatidyl group from a second CDP-diacylglycerol to PG. It requires a divalent metal cation cofactor.

## Reactions among these elements
1. Dihydroxyacetone phosphate + NADH => Glycerol 3-phosphate + NAD; catalysed by Glycerol-3-phosphate dehydrogenase [NAD(+)], cytoplasmic (GPD1)
2. Anteisotridecanoyl-CoA + Glycerol 3-phosphate => Coenzyme A + LysoPA(a-13:0/0:0); catalysed by Glycerol-3-phosphate acyltransferase
3. LysoPA(a-13:0/0:0) + Isotridecanoyl-CoA => PA(a-13:0/i-13:0) + Coenzyme A; catalysed by 1-Acyl-sn-glycerol-3-phosphate acyltransferase epsilon
4. Cytidine triphosphate + PA(a-13:0/i-13:0) => Pyrophosphate + CDP-DG(a-13:0/i-13:0); catalysed by Phosphatidate cytidylyltransferase 2
5. CDP-DG(a-13:0/i-13:0) + Glycerol 3-phosphate => PGP(a-13:0/i-13:0) + Cytidine monophosphate; catalysed by CDP-diacylglycerol--glycerol-3-phosphate 3-phosphatidyltransferase, mitochondrial

## Proteins
Glycerol-3-phosphate dehydrogenase [NAD(+)], cytoplasmic (GPD1, Q5EA88); Glycerol-3-phosphate dehydrogenase [NAD(+)], cytoplasmic (GPD1, Q2HJE6); Phosphatidate cytidylyltransferase 2 (CDS2, A0JNC1); CDP-diacylglycerol--glycerol-3-phosphate 3-phosphatidyltransferase, mitochondrial (PGS1, Q2KJ28); Glycerol-3-phosphate acyltransferase; 1-Acyl-sn-glycerol-3-phosphate acyltransferase epsilon; Phosphatidylglycerophosphatase and protein-tyrosine phosphatase 1; Cardiolipin synthase

## Genes in the diagram
GPAM, AGPAT4, PTPMT1, CRLS1

## Metabolites
Anteisotridecanoyl-CoA; CDP-DG(a-13:0/i-13:0); Coenzyme A; Cytidine monophosphate; Cytidine triphosphate; Dihydroxyacetone phosphate; Glycerol 3-phosphate; Hydrogen Ion; Isotridecanoyl-CoA; LysoPA(a-13:0/0:0); NAD; NADH; PA(a-13:0/i-13:0); PG(16:0/16:0); PGP(a-13:0/i-13:0); Phosphate; Pyrophosphate; Water